One subsystem of output_orthofinder_from_IAI1 (PaulineGHG/aucomana), a genome-scale metabolic model of an organism or community that the file does not name: 3 reactions and 2 genes.

- (7R,8S)-diaminononanoate + CO2 + ATP -> dethiobiotin + phosphate + ADP + 3 H+ in the cytosol. dethiobiotin synthetase, encoded by SF0728.
- S-adenosyl-L-methionine + a sulfurated + dethiobiotin + 2 a reduced [2Fe-2S] ferredoxin + H+ -> an unsulfurated + 4,5-secobiotin + 5'-deoxyadenosine + L-methionine + 2 an oxidized [2Fe-2S] ferredoxin in the cytosol. biotin synthase, encoded by SF0724.
- S-adenosyl-L-methionine + 4,5-secobiotin -> biotin + 5'-deoxyadenosine + L-methionine + H+ in the cytosol. biotin synthase, encoded by SF0724.

Subsystem: biotin biosynthesis from 8-amino-7-oxononanoate II